Tyrosine, Tryptophan, and Phenylalanine Metabolism in an organism or community that the file does not name
Subsystem of NP_bin_55_pep (JianfengLiu1/Biohydrogen_GEMs_iMeta), a genome-scale metabolic model of an organism or community that the file does not name. It holds 11 reactions and 8 genes.
The model file names no subsystems; reactions are grouped by the subsystem or pathway that their identifiers have in BiGG, VMH, KEGG or MetaCyc, so a group may be only a fragment of its pathway.

reaction | equation | compartment | EC | gene rule | PMID
Chorismate synthase | 5-O-(1-Carboxyvinyl)-3-phosphoshikimate → Chorismate + Phosphate | cytosol | 4.2.3.5 | - | -
Chorismate mutase | Chorismate → Prephenate | cytosol | 5.4.99.5 | NP_bin_55_GM000245 | -
Prephenate dehydratase | H+ + Prephenate → CO2 + H2O + Phenylpyruvate | cytosol | 4.2.1.51, 4.2.1.91 | NP_bin_55_GM000245 | -
Phenylalanine transaminase | 2-Oxoglutarate + L-Phenylalanine ⇌ L-Glutamate + Phenylpyruvate | cytosol | 2.6.1.1, 2.6.1.5, 2.6.1.57, 2.6.1.9 | NP_bin_55_GM000937 | -
Tyrosine transaminase | 2-Oxoglutarate + L-Tyrosine ⇌ 3-(4-Hydroxyphenyl)pyruvate + L-Glutamate | cytosol | 2.6.1.1, 2.6.1.5, 2.6.1.57, 2.6.1.9 | NP_bin_55_GM000937 | -
3-deoxy-D-arabino-heptulosonate 7-phosphate synthetase | D-Erythrose 4-phosphate + H2O + Phosphoenolpyruvate → 2-Dehydro-3-deoxy-D-arabino-heptonate 7-phosphate + Phosphate | cytosol | 2.5.1.54 | NP_bin_55_GM000031 | -
3-dehydroquinate synthase | 2-Dehydro-3-deoxy-D-arabino-heptonate 7-phosphate → 3-Dehydroquinate + Phosphate | cytosol | 4.2.3.4 | - | -
3-dehydroquinate dehydratase, irreversible | 3-Dehydroquinate → 3-Dehydroshikimate + H2O | cytosol | 4.2.1.10 | NP_bin_55_GM000352 or NP_bin_55_GM001401 | -
Shikimate dehydrogenase | 3-Dehydroshikimate + H+ + NADPH ⇌ NADP+ + Shikimate | cytosol | 1.1.1.25, 1.1.1.282 | NP_bin_55_GM001017 | -
Tryptophanase (L-tryptophan) | H2O + L-Tryptophan ⇌ Indole + Ammonium + Pyruvate | cytosol | 4.1.99.1 | NP_bin_55_GM000965 | -
Tryptophan synthase (indole) | Indole + L-Serine → H2O + L-Tryptophan | cytosol | 4.2.1.122, 4.2.1.20 | NP_bin_55_GM000936 | -

Genes: NP_bin_55_GM000245, NP_bin_55_GM000031, NP_bin_55_GM000352, NP_bin_55_GM001401, NP_bin_55_GM000937, NP_bin_55_GM001017, NP_bin_55_GM000965, NP_bin_55_GM000936